One subsystem of Prevotella_bergensis_DSM_17361_SEED_model (Waschina/gapseqEval), a genome-scale metabolic model of Hallella bergensis DSM 17361: 14 reactions and 8 genes.
The model file names no subsystems; reactions are grouped by the subsystem or pathway that their identifiers have in BiGG, VMH, KEGG or MetaCyc, so a group may be only a fragment of its pathway.

reaction | equation | compartment | EC | gene rule | PMID
L-Tyrosine:2-oxoglutarate aminotransferase | 2-Oxoglutarate + L-Tyrosine <=> L-Glutamate + p-hydroxyphenylpyruvate | cytosol_0 | 2.6.1.1, 2.6.1.5, 2.6.1.57 | (fig|585502.3.peg.531 or fig|585502.3.peg.1140) or fig|585502.3.peg.1140 or (fig|585502.3.peg.904 and unknown gene) | -
O-Succinylbenzoate:CoA ligase (AMP-forming) | ATP + CoA + Succinylbenzoate <=> PPi + AMP + H+ + Succinylbenzoyl-CoA | cytosol_0 | 6.2.1.26 | fig|585502.3.peg.1433 | -
4 2 carboxyphenyl 4 oxobutanoyl CoA dehydratase cyclizing | H+ + Succinylbenzoyl-CoA => H2O + 1,4-Dihydroxy-2-naphthoyl-CoA | cytosol_0 | 4.1.3.36 | fig|585502.3.peg.1416 | -
1R 6R 6 hydroxy 2 succinylcyclohexa 2 4 diene 1 carboxylate hydrolyase 2 succinylbenzoate forming | H2O + Succinylbenzoate <=> SHCHC | cytosol_0 | 4.2.1.113 | fig|585502.3.peg.1432 | -
all trans octaprenyl diphosphate 4 hydroxybenzoate 3 octaprenyltransferase | Farnesylfarnesylgeraniol + 4-Hydroxybenzoate => PPi + 3-Octaprenyl-4-hydroxybenzoate + H+ | cytosol_0 | 2.5.1.-, 2.5.1.39 | unknown gene | -
3 octaprenyl 4 hydroxybenzoate carboxy lyase | 3-Octaprenyl-4-hydroxybenzoate + H+ => 2-Octaprenylphenol + CO2 | cytosol_0 | 4.1.1.- | unknown gene | -
S adenosyl L methionine 3 all trans octaprenylbenzene 1 2 diol 2 O methyltransferase | S-Adenosyl-L-methionine + 2-Octaprenyl-6-hydroxyphenol => H+ + 2-Octaprenyl-6-methoxyphenol + S-Adenosyl-homocysteine | cytosol_0 | 2.1.1.222 | unknown gene | -
rxn03397_c0 | 2-Octaprenyl-6-methoxy-1,4-benzoquinone + S-Adenosyl-L-methionine => 2-Octaprenyl-3-methyl-6-methoxy-1,4-benzoquinone + S-Adenosyl-homocysteine + H+ | cytosol_0 | 2.1.1.201 | unknown gene | -
2 Octaprenyl 3 methyl 6 methoxy 1 4 benzoquinone NADPH2 oxygen oxidoreductase | O2 + NADPH + 2-Octaprenyl-3-methyl-6-methoxy-1,4-benzoquinone + H+ => 2-Octaprenyl-3-methyl-5-hydroxy-6-methoxy-1,4-benzoquinone + NADP + H2O | cytosol_0 | 1.14.13.- | unknown gene | -
3-demethylubiquinone-9 3-o-methyltransferase | S-Adenosyl-L-methionine + 2-Octaprenyl-3-methyl-5-hydroxy-6-methoxy-1,4-benzoquinone => Ubiquinone-8 + H+ + S-Adenosyl-homocysteine | cytosol_0 | 2.1.1.64 | unknown gene | -
2 succinyl 5 enolpyruvyl 6 hydroxy 3 cyclohexene 1 carboxylate synthase | 2-Oxoglutarate + H+ + Isochorismate => CO2 + 2-Succinyl-5-enolpyruvyl-6-hydroxy-3-cyclohexene-1-carboxylate | cytosol_0 | 2.2.1.9 | fig|585502.3.peg.1417 | -
2-succinyl-6-hydroxy-2,4-cyclohexadiene-1-carboxylate synthase | 2-Succinyl-5-enolpyruvyl-6-hydroxy-3-cyclohexene-1-carboxylate => Pyruvate + SHCHC | cytosol_0 | 4.2.99.20 | unknown gene | -
chorismate pyruvate-lyase (4-hydroxybenzoate-forming) | 4-Hydroxybenzoate + Pyruvate <=> Chorismate | cytosol_0 | 4.1.3.40 | unknown gene | -
Chorismate hydroxymutase | Chorismate <=> Isochorismate | cytosol_0 | 5.4.4.2, 5.4.99.6 | fig|585502.3.peg.1418 or fig|585502.3.peg.1418 or fig|585502.3.peg.1418 | -

Genes: fig|585502.3.peg.531, fig|585502.3.peg.1140, fig|585502.3.peg.904, fig|585502.3.peg.1417, fig|585502.3.peg.1416, fig|585502.3.peg.1433, fig|585502.3.peg.1418, fig|585502.3.peg.1432

Subsystem: Ubiquinone and other terpenoid-quinone biosynthesis